One subsystem of Generated by homology with MetaCyc database (JunGeng/Microbiota-D3), a genome-scale metabolic model of [Ruminococcus] lactaris ATCC 29176: 9 reactions and 8 genes.

reaction | equation | compartment | EC | gene rule | PMID
phosphoribosyl-ATP pyrophosphatase;phosphoribosyl-ATP pyrophosphohydrolase | 1-(5-phospho-beta-D-ribosyl)-ATP + H2O -> 1-(5-phospho-beta-D-ribosyl)-AMP + diphosphate + 2 H+ | system | 3.6.1.31 | hisIE [WP_005610013.1] | -
phosphoribosyl-AMP cyclohydrolase | 1-(5-phospho-beta-D-ribosyl)-AMP + H2O -> 1-(5-phospho-beta-D-ribosyl)-5-[(5-phosphoribosylamino)methylideneamino]imidazole-4-carboxamide | system | 3.5.4.19 | hisIE [WP_005610013.1] | -
N1-((5'-phosphoribosyl)-formimino)-5-iminoimidazole-4-carboxyamide ribonucleotide isomerase;1-(5-phosphoribosyl)-5-[(5-phosphoribosylamino)methylideneamino]imidazole-4-carboxamide isomerase;phosphoribosyl-formimino-5-aminoimidazole-4-carboxamide ribonucleotide isomerase | 1-(5-phospho-beta-D-ribosyl)-5-[(5-phosphoribosylamino)methylideneamino]imidazole-4-carboxamide -> phosphoribulosylformimino-AICAR-phosphate | system | 5.3.1.16 | hisA [WP_005610735.1] | -
imidazole-glycerol-phosphate synthase;imidazole glycerol phosphate synthase | L-glutamine + phosphoribulosylformimino-AICAR-phosphate -> 5-amino-1-(5-phospho-D-ribosyl)imidazole-4-carboxamide + D-erythro-imidazole-glycerol-phosphate + L-glutamate + H+ | system | 4.3.2.10 | hisF [WP_005613166.1] or hisH [WP_005613169.1] | -
imidazoleglycerol-phosphate dehydratase;imidazoleglycerolphosphate dehydratase;imidazoleglycerol phosphate dehydratase | D-erythro-imidazole-glycerol-phosphate -> imidazole acetol-phosphate + H2O | system | 4.2.1.19 | hisB [WP_044940319.1] | -
histidinol-phosphate aminotransferase;histidinol phosphate aminotransferase;L-histidinol-phosphate:2-oxoglutarate aminotransferase | 2-oxoglutarate + L-histidinol phosphate <-> L-glutamate + imidazole acetol-phosphate | system | 2.6.1.9 | hisC [WP_044940134.1] | -
L-histidinol-phosphate phosphatase;histidinol-phosphatase;histidinol phosphate phosphatase | L-histidinol phosphate + H2O -> histidinol + phosphate | system | 3.1.3.15 | NQ541_RS07250 [WP_005609210.1] or hisB [WP_044940319.1] | -
histidinol dehydrogenase | histidinol + NAD+ <-> histidinal + NADH + H+ | system | - | hisD [WP_005610010.1] | 8037463, 22303266
histidinol dehydrogenase;histidinal dehydrogenase | histidinal + NAD+ + H2O -> L-histidine + NADH + 2 H+ | system | - | hisD [WP_005610010.1] | 8037463, 22303266

Subsystem: L-histidine biosynthesis